One subsystem of AGORA2 Escherichia coli KTE40, a genome-scale metabolic model of Escherichia coli KTE40, version 2.01: 13 reactions and 13 genes.

- N6-(1,2-Dicarboxyethyl)-AMP <-> AMP + Fumarate in the cytosol. adenylsuccinate lyase (EC 4.3.2.2), encoded by (WGA_RS07210 or WP_000423742.1) or (WP_000423742.1 or WGA_RS07210).
- (S)-2-[5-Amino-1-(5-phospho-D-ribosyl)imidazole-4-carboxamido]succinate <-> 5-Amino-1-(5-Phospho-D-ribosyl)imidazole-4-carboxamide + Fumarate in the cytosol. adenylosuccinate lyase (EC 4.3.2.2), encoded by (WGA_RS07210 or WP_000423742.1) or (WGA_RS07210 or WP_000423742.1).
- 10-Formyltetrahydrofolate + 5-Amino-1-(5-Phospho-D-ribosyl)imidazole-4-carboxamide <-> 5-Formamido-1-(5-phospho-D-ribosyl)imidazole-4-carboxamide + 5,6,7,8-Tetrahydrofolate in the cytosol. Phosphoribosylaminoimidazolecarboxamide Formyltransferase (EC 2.1.2.3), encoded by 1169357.3.4123_12.peg.
- H2O + IMP <-> 5-Formamido-1-(5-phospho-D-ribosyl)imidazole-4-carboxamide in the cytosol. IMP Cyclohydrolase (EC 2.1.2.3, 3.5.4.10), encoded by 1169357.3.4123_12.peg.
- L-glutamine + H2O + 5-Phospho-alpha-D-ribose 1-diphosphate -> L-glutamate + Diphosphate + 5-Phospho-beta-D-ribosylamine in the cytosol. Glutamine Phosphoribosyldiphosphate Amidotransferase (EC 2.4.2.14), encoded by 1169357.3.2419.peg.
- ATP + Glycine + 5-Phospho-beta-D-ribosylamine -> ADP + N1-(5-Phospho-D-ribosyl)glycinamide + H+ + phosphate in the cytosol. phosphoribosylglycinamide synthetase (EC 6.3.4.13), encoded by 1169357.3.4122.peg.
- 10-Formyltetrahydrofolate + N1-(5-Phospho-D-ribosyl)glycinamide -> N2-Formyl-N1-(5-phospho-D-ribosyl)glycinamide + H+ + 5,6,7,8-Tetrahydrofolate in the cytosol. phosphoribosylglycinamide formyltransferase, irreversible (EC 2.1.2.2), encoded by 1169357.3.2587_3.peg.
- ATP + N2-Formyl-N1-(5-phospho-D-ribosyl)glycinamide + L-glutamine + H2O -> ADP + 2-(Formamido)-N1-(5-phospho-D-ribosyl)acetamidine + L-glutamate + H+ + phosphate in the cytosol. Phosphoribosylformylglycinamidine Synthase (EC 6.3.5.3), encoded by 1169357.3.2650_5_6.peg or 1169357.3.2650_5_6.peg.
- ATP + 2-(Formamido)-N1-(5-phospho-D-ribosyl)acetamidine -> ADP + 5-amino-1-(5-phospho-D-ribosyl)imidazole + 2 H+ + phosphate in the cytosol. phosphoribosylaminoimidazole synthase (EC 6.3.3.1), encoded by 1169357.3.2586_8.peg.
- 5-amino-1-(5-phospho-D-ribosyl)imidazole + ATP + Bicarbonate -> 5-amino-1-(5-phospho-D-ribosyl)imidazole-4-carboxylate + ADP + H+ + phosphate in the cytosol. Phosphoribosylaminoimidazole carboxylase (EC 4.1.1.21), encoded by 1169357.3.430_9.peg.
- 5-amino-1-(5-phospho-D-ribosyl)imidazole-4-carboxylate + L-aspartate + ATP -> (S)-2-[5-Amino-1-(5-phospho-D-ribosyl)imidazole-4-carboxamido]succinate + ADP + H+ + phosphate in the cytosol. phosphoribosylaminoimidazolesuccinocarboxamide synthase (EC 6.3.2.6), encoded by 1169357.3.2562_10.peg.
- ATP + Formate + N1-(5-Phospho-D-ribosyl)glycinamide -> ADP + N2-Formyl-N1-(5-phospho-D-ribosyl)glycinamide + H+ + phosphate in the cytosol. GAR transformylase-T (EC 2.1.2.-), encoded by WGA_RS03605 or WP_000173484.1.
- ATP + Inosine -> ADP + H+ + IMP in the cytosol. Insosine Kinase (EC 2.7.1.73), encoded by WGA_RS10830.

Genes: WGA_RS07210, WP_000423742.1, 1169357.3.4123_12.peg, 1169357.3.430_9.peg, 1169357.3.2587_3.peg, WGA_RS03605, WP_000173484.1, 1169357.3.2419.peg, WGA_RS10830, 1169357.3.4122.peg, 1169357.3.2586_8.peg, 1169357.3.2562_10.peg, 1169357.3.2650_5_6.peg

Subsystem: Purine synthesis